One subsystem of SRR9220250.asm1 (Gibbons-Lab/2021_microbiome_course_data), a genome-scale metabolic model of an organism or community that the file does not name: 4 reactions and 4 genes.
The model file names no subsystems; reactions are grouped by the subsystem or pathway that their identifiers have in BiGG, VMH, KEGG or MetaCyc, so a group may be only a fragment of its pathway.

1. 2-dehydro-3-deoxy-phosphogluconate aldolase, EC 4.1.3.16, 4.1.3.42
   4 Hydroxy 2 oxoglutarate <-> Glyoxylate + Pyruvate  (cytosol)

2. Glyoxylate oxidase
   Glyoxylate + H2O + NAD+ -> 2 H+ + NADH + Oxalate  (cytosol)
   Genes: k141_1_34 or k141_90_131

3. Serine-glyoxilate aminotransferase, EC 2.6.1.45
   Glyoxylate + L-Serine <-> Glycine + Hydroxypyruvate  (cytosol)

4. (3R)-3-Hydroxybutanoyl-CoA hydro-lyase, EC 4.2.1.55
   (R)-3-Hydroxybutyryl-CoA <-> Crotonoyl-CoA + H2O  (cytosol)
   Genes: k141_80_67 or k141_80_68

Genes: k141_1_34, k141_90_131, k141_80_67, k141_80_68

Subsystem: Glyoxylate and dicarboxylate metabolism